nitrate reduction IX (dissimilatory) in an organism or community that the file does not name
Subsystem of bin1 (pavan-kumar-s/community_modelling), a genome-scale metabolic model of an organism or community that the file does not name. It holds 8 reactions and 14 genes.

reaction | equation | compartment | EC | gene rule | PMID
glycerol-3-phosphate dehydrogenase (menaquinone 7) | Glycerol-3-phosphate + Menaquinone 7 → Glycerone-phosphate + mql7 | cytosol | 1.1.5.3 | NODE_1_110304_108682 and NODE_1_108689_107472 and NODE_1_107433_106258 and NODE_8_218918_217491 | -
sn-glycerol 3-phosphate:ubiquinone-8 oxidoreductase | Glycerol-3-phosphate + Ubiquinone-8 → Glycerone-phosphate + Ubiquinol-8 | cytosol | 1.1.5.3 | NODE_1_110304_108682 and NODE_1_108689_107472 and NODE_1_107433_106258 and NODE_8_218918_217491 | -
glycerol-3-phosphate dehydrogenase (menaquinone-8) | Glycerol-3-phosphate + Menaquinone 8 → Glycerone-phosphate + Menaquinol 8 | cytosol | 1.1.5.3 | NODE_1_110304_108682 and NODE_1_108689_107472 and NODE_1_107433_106258 and NODE_8_218918_217491 | -
anaerobic glycerol-3-phosphate dehydrogenase | Glycerol-3-phosphate + 2-Demethylmenaquinone 8 → Glycerone-phosphate + 2-Demethylmenaquinol 8 | cytosol | 1.1.5.3 | NODE_1_110304_108682 and NODE_1_108689_107472 and NODE_1_107433_106258 and NODE_8_218918_217491 | -
NarA | Nitrate + Ubiquinol-8 → H2O + Nitrite + Ubiquinone-8 | cytosol | 1.7.5.1 | (NODE_1_935868_932131 or NODE_22_8313_4573) and (NODE_1_932131_930620 or NODE_22_4573_3044) and (NODE_1_929895_929218 or NODE_22_2334_1657) and (NODE_1_1443313_1445352 or NODE_1_1399224_1401272 or NODE_22_16983_14347 or NODE_7_86820_84784) | -
glycerol-3-phosphate dehydrogenase (methylmenaquinone 7) | Glycerol-3-phosphate + methylmenaquinone 7 → Glycerone-phosphate + methymenaquinol 7 | cytosol | 1.1.5.3 | NODE_1_110304_108682 and NODE_1_108689_107472 and NODE_1_107433_106258 and NODE_8_218918_217491 | -
sn-glycerol 3-phosphate:ubiquinone oxidoreductase | Glycerol-3-phosphate + Q → Glycerone-phosphate + QH2 | cytosol | 1.1.5.3 | NODE_1_110304_108682 and NODE_1_108689_107472 and NODE_1_107433_106258 and NODE_8_218918_217491 | -
sn-glycerol 3-phosphate:quinone oxidoreductase | Glycerol-3-phosphate + Chinone → Glycerone-phosphate + Quinol | cytosol | 1.1.5.3 | NODE_1_110304_108682 and NODE_1_108689_107472 and NODE_1_107433_106258 and NODE_8_218918_217491 | -

Genes: NODE_1_110304_108682, NODE_1_108689_107472, NODE_1_107433_106258, NODE_8_218918_217491, NODE_1_935868_932131, NODE_22_8313_4573, NODE_1_932131_930620, NODE_22_4573_3044, NODE_1_929895_929218, NODE_22_2334_1657, NODE_1_1443313_1445352, NODE_1_1399224_1401272, NODE_22_16983_14347, NODE_7_86820_84784